One subsystem of WT_bin_22_pep (JianfengLiu1/Biohydrogen_GEMs_iMeta), a genome-scale metabolic model of an organism or community that the file does not name: 6 reactions and 2 genes.
The model file names no subsystems; reactions are grouped by the subsystem or pathway that their identifiers have in BiGG, VMH, KEGG or MetaCyc, so a group may be only a fragment of its pathway.

1. 3-Hydroxybutanoyl-CoA:NADP+ oxidoreductase, EC 1.1.1.157, 1.1.1.35
   Acetoacetyl-CoA + H+ + Nicotinamide adenine dinucleotide phosphate - reduced ⇌ (S)-3-Hydroxybutanoyl-CoA + Nicotinamide adenine dinucleotide phosphate  (cytosol)
   Genes: WT_bin_22_GM000975

2. HCO3 equilibration reaction, EC 4.2.1.1
   CO2 + H2O ⇌ H+ + Bicarbonate  (cytosol)
   Genes: none (spontaneous)

3. SSAH
   2 H+ + Nicotinamide adenine dinucleotide - reduced + Succinic semialdehyde ⇌ 4-hydroxybutyrate + Nicotinamide adenine dinucleotide  (cytosol)

4. A4HBCT
   Acetyl-CoA + 4-hydroxybutyrate → 4-Hydroxybutanoyl-CoA + Acetate + H+  (cytosol)

5. 4-hydroxybutanoyl-CoA dehydratase
   4-Hydroxybutanoyl-CoA → H2O + Vinylacetyl-CoA  (cytosol)
   Genes: WT_bin_22_GM000651

6. VACOAI_2
   4 H+ + Vinylacetyl-CoA ⇌ Crotonyl-CoA  (cytosol)
   Genes: WT_bin_22_GM000651

Genes: WT_bin_22_GM000651, WT_bin_22_GM000975

Subsystem: Butanoate metabolism